One subsystem of ML_bin_9_pep (JianfengLiu1/Biohydrogen_GEMs_iMeta), a genome-scale metabolic model of an organism or community that the file does not name: 8 reactions and 6 genes.
The model file names no subsystems; reactions are grouped by the subsystem or pathway that their identifiers have in BiGG, VMH, KEGG or MetaCyc, so a group may be only a fragment of its pathway.

1. Adenosylhomocysteinase, EC 3.3.1.1
   S-Adenosyl-L-homocysteine + H2O <-> Adenosine + L-Homocysteine  (cytosol)

2. Homocysteine S-methyltransferase, EC 2.1.1.10
   S-Adenosyl-L-methionine + L-Homocysteine -> S-Adenosyl-L-homocysteine + H+ + L-Methionine  (cytosol)
   Genes: ML_bin_9_GM000463

3. Methionine adenosyltransferase, EC 2.5.1.6
   ATP + H2O + L-Methionine -> S-Adenosyl-L-methionine + Phosphate + Diphosphate  (cytosol)
   Genes: ML_bin_9_GM001471

4. Methionine oxidation (spontaneous)
   Hydrogen peroxide + L-Methionine -> H2O + L-Methionine Sulfoxide  (cytosol)
   Genes: none (spontaneous)

5. L-methionine-S-oxide reductase, EC 1.8.4.13, 1.8.4.14
   L-Methionine Sulfoxide + Reduced thioredoxin -> H2O + L-Methionine + Oxidized thioredoxin  (cytosol)
   Genes: ML_bin_9_GM001257 or ML_bin_9_GM001632 or ML_bin_9_GM001939

6. Methionine oxidation 2 (spontaneous)
   Hydrogen peroxide + L-Methionine -> H2O + L-methionine-R-sulfoxide  (cytosol)
   Genes: none (spontaneous)

7. L-methionine-R-sulfoxide reductase, EC 1.8.4.14
   L-methionine-R-sulfoxide + Reduced thioredoxin -> H2O + L-Methionine + Oxidized thioredoxin  (cytosol)
   Genes: ML_bin_9_GM001257 or ML_bin_9_GM001632 or ML_bin_9_GM001939 or (ML_bin_9_GM001257 and ML_bin_9_GM001939)

8. Methionine synthase, EC 2.1.1.13
   5-Methyltetrahydrofolate + L-Homocysteine -> H+ + L-Methionine + 5,6,7,8-Tetrahydrofolate  (cytosol)
   Genes: ML_bin_9_GM001743

Genes: ML_bin_9_GM000463, ML_bin_9_GM001471, ML_bin_9_GM001743, ML_bin_9_GM001257, ML_bin_9_GM001632, ML_bin_9_GM001939

Subsystem: Methionine Metabolism